One subsystem of Path2Models BMID000000141844, a genome-scale metabolic model of Thermovibrio ammonificans (strain DSM 15698 / JCM 12110 / HB-1): 6 reactions and 13 genes.
The model assigns no subsystems; reactions are grouped by the KEGG pathway of their KEGG reaction, so a group may be only a fragment of its pathway. Arrows are two-way because the pipeline did not curate directions.

reaction | equation | compartment | EC | gene rule | PMID
Succinate:ubiquinone oxidoreductase | succinate(2-) + Ubiquinone <=> Ubiquinol + fumarate(2-) | intracellular | 1.3.5.1 | Theam_1271 or Theam_1273 or Theam_1274 | -
butanal:NADP+ oxidoreductase (CoA-acylating) | H(+) + butanoyl-CoA + NADPH <=> butanal + CoA + NADP(+) | intracellular | 1.2.1.10, 1.2.1.57 | - | -
R03545 | H(+) + butanal + NADPH <=> butan-1-ol + NADP(+) | intracellular | 1.1.1.- | - | -
pyruvate:ferredoxin 2-oxidoreductase (CoA-acetylating) | H(+) + CO(2) + reduced ferredoxin + acetyl-CoA(4-) <=> CoA + oxidized ferredoxin + pyruvate | intracellular | 1.2.7.-, 1.2.7.1 | Theam_1392 or Theam_1393 or Theam_1394 or Theam_1395 or MetaCyc_GI3X_1417_MONOMER or MetaCyc_GI3X_1434_MONOMER or MetaCyc_GI3X_1435_MONOMER | -
pyruvate:pyruvate acetaldehydetransferase (decarboxylating) | H(+) + 2 pyruvate <=> CO(2) + 2-acetyllactate | intracellular | 2.2.1.6, 4.1.3.18 | Theam_0460 or Theam_0461 or MetaCyc_GI3X_478_MONOMER | -
Acetyl-CoA:formate C-acetyltransferase | CoA + pyruvate <=> acetyl-CoA(4-) + formate | intracellular | 1.97.1.4, 2.3.1.54 | Theam_1392 or Theam_1393 or Theam_1394 or Theam_1395 | -

Genes: Theam_1392, Theam_1393, Theam_1394, Theam_1395, MetaCyc_GI3X_1417_MONOMER, MetaCyc_GI3X_1434_MONOMER, MetaCyc_GI3X_1435_MONOMER, Theam_0460, Theam_0461, MetaCyc_GI3X_478_MONOMER, Theam_1271, Theam_1273, Theam_1274

Subsystem: Butanoate metabolism